De Novo Triacylglycerol Biosynthesis TG(20:3(5Z,8Z,11Z)/20:3(5Z,8Z,11Z)/20:5(5Z,8Z,11Z,14Z,17Z)) (SMP0076595, PW077611)

Organism: Bos taurus
Category: Metabolic

Summary
A triglyceride (TG, triacylglycerol, TAG, or triacylglyceride) is an ester derived from glycerol and three fatty acids. Triglycerides are the main constituents of body fat in humans and other animals, as well as vegetable fat. They are also present in the blood to enable the bidirectional transference of adipose fat and blood glucose from the liver, and are a major component of human skin oils (Wikipedia). De novo biosynthesis of triglycerides is also known as the phosphatidic acid pathway, and it is mainly associated with the liver and adipose tissue. All membrane-localized enzymes are coloured dark green in the image. First, dihydroxyacetone phosphate (or glycerone phosphate) from glycolysis is used by the cytosolic enzyme glycerol-3-phosphate dehydrogenase [NAD(+)] to synthesize sn-glycerol 3-phosphate. Second, the mitochondrial outer membrane enzyme glycerol-3-phosphate acyltransferase esterifies an acyl-group to the sn-1 position of sn-glycerol 3-phosphate to form 1-acyl-sn-glycerol 3-phosphate (lysophosphatidic acid or LPA). The next three steps are localized to the endoplasmic reticulum membrane. The enzyme 1-acyl-sn-glycerol-3-phosphate acyltransferase converts LPA into phosphatidic acid (1,2-diacyl-sn-glycerol 3-phosphate) by esterifying an acyl-group to the sn-2 position of the glycerol backbone. Next, magnesium-dependent phosphatidate phosphatase catalyzes the conversion of phosphatidic acid into diacylglycerol. Last, the enzyme diacylglycerol O-acyltransferase synthesizes triacylglycerol from diacylglycerol and a fatty acyl-CoA.

Proteins
Glycerol-3-phosphate dehydrogenase [NAD(+)], cytoplasmic (GPD1, Q5EA88); Dihydroxyacetone phosphate acyltransferase (GNPAT, A4IF87); Lipin 1 (LPIN1, E1BPE8); Diacylglycerol O-acyltransferase 1 (DGAT1, Q8MK44); 1-acyl-sn-glycerol-3-phosphate acyltransferase alpha (AGPAT1, Q95JH2)

Metabolites
Coenzyme A; DG(20:3(5Z,8Z,11Z)/20:3(5Z,8Z,11Z)/0:0); Dihydroxyacetone phosphate; Eicosapentaenoyl-CoA; Glycerol 3-phosphate; Hydrogen Ion; LPA(20:3(5Z,8Z,11Z)/0:0); Meadoyl-CoA; NAD; NADH; PA(20:3(5Z,8Z,11Z)/20:3(5Z,8Z,11Z)); Phosphate; TG(20:3(5Z,8Z,11Z)/20:3(5Z,8Z,11Z)/20:5(5Z,8Z,11Z,14Z,17Z)); Water

Steps
1. NADH + Dihydroxyacetone phosphate + Hydrogen Ion => NAD + Glycerol 3-phosphate; enzyme: Glycerol-3-phosphate dehydrogenase [NAD(+)], cytoplasmic (GPD1)
2. Meadoyl-CoA + Glycerol 3-phosphate => Coenzyme A + LPA(20:3(5Z,8Z,11Z)/0:0); enzyme: Dihydroxyacetone phosphate acyltransferase (GNPAT)
3. Transport: LPA(20:3(5Z,8Z,11Z)/0:0) [Mitochondrial Outer Membrane] => LPA(20:3(5Z,8Z,11Z)/0:0) [Endoplasmic Reticulum Membrane]
4. Meadoyl-CoA + LPA(20:3(5Z,8Z,11Z)/0:0) => Coenzyme A + PA(20:3(5Z,8Z,11Z)/20:3(5Z,8Z,11Z)); enzyme: 1-acyl-sn-glycerol-3-phosphate acyltransferase alpha (AGPAT1)
5. Water + PA(20:3(5Z,8Z,11Z)/20:3(5Z,8Z,11Z)) => DG(20:3(5Z,8Z,11Z)/20:3(5Z,8Z,11Z)/0:0) + Phosphate; enzyme: Lipin 1 (LPIN1)
6. Eicosapentaenoyl-CoA + DG(20:3(5Z,8Z,11Z)/20:3(5Z,8Z,11Z)/0:0) => Coenzyme A + TG(20:3(5Z,8Z,11Z)/20:3(5Z,8Z,11Z)/20:5(5Z,8Z,11Z,14Z,17Z)); enzyme: Diacylglycerol O-acyltransferase 1 (DGAT1)

Linked pathways
Glycolysis via Dihydroxyacetone phosphate